KBase model GCF_000023825.1: Fatty Acid Degradation
Organism: Pedobacter heparinus DSM 2366
5 reactions and 8 genes.
The model file names no subsystems; reactions are grouped by the subsystem or pathway that their identifiers have in BiGG, VMH, KEGG or MetaCyc, so a group may be only a fragment of its pathway.

- NAD + (S)-3-Hydroxybutyryl-CoA <-> NADH + H+ + Acetoacetyl-CoA in the cytosol. (S)-3-Hydroxybutanoyl-CoA:NAD+ oxidoreductase (EC 1.1.1.211, 1.1.1.35), encoded by PHEP_RS18580.
- 2 Acetyl-CoA <-> CoA + Acetoacetyl-CoA in the cytosol. Acetyl-CoA:acetyl-CoA C-acetyltransferase (EC 2.3.1.9), encoded by PHEP_RS18575 or (PHEP_RS14380 and PHEP_RS18575).
- NADH + H+ + (2E)-Octenoyl-CoA -> NAD + Octanoyl-CoA in the cytosol. acyl-CoA dehydrogenase (octanoyl-CoA), encoded by PHEP_RS18570 and PHEP_RS04190.
- NADH + H+ + (2E)-Tetradecenoyl-CoA -> NAD + Myristoyl-CoA in the cytosol. acyl-CoA dehydrogenase (tetradecanoyl-CoA), encoded by PHEP_RS18570 and PHEP_RS04190.
- (S)-3-Hydroxybutyryl-CoA <-> H2O + Crotonyl-CoA in the cytosol. (S)-3-Hydroxybutanoyl-CoA hydro-lyase (EC 4.2.1.-, 4.2.1.17, 4.2.1.55), encoded by PHEP_RS21140 and PHEP_RS01120 and PHEP_RS12620.

Genes: PHEP_RS18580, PHEP_RS18575, PHEP_RS14380, PHEP_RS18570, PHEP_RS04190, PHEP_RS21140, PHEP_RS01120, PHEP_RS12620